Pathway: Metabolic pathways - Geochorda subterranea
KEGG pathway gsc01100
Organism: Geochorda subterranea (Prokaryotes > Bacteria > other Bacillota > Geochorda)
Projected from a reference pathway through KEGG orthologs, so not all of it need apply to this organism.
Only part of this genome's gene assignments is listed here.
Class: Pathway map

[UDP-Gal biosynthesis, Gal => UDP-Gal (module M00554, complete in this genome)]
(1) alpha-D-Galactose <=> alpha-D-Galactose 1-phosphate. ATP + alpha-D-Galactose <=> ADP + alpha-D-Galactose 1-phosphate (R01092, EC 2.7.1.6). Catalysed by galactokinase: galK (VLY81_09330).
(2) alpha-D-Galactose 1-phosphate <=> UDP-alpha-D-galactose. UDP-glucose + alpha-D-Galactose 1-phosphate <=> D-Glucose 1-phosphate + UDP-alpha-D-galactose (R00955, EC 2.7.7.12). Catalysed by UDPglucose--hexose-1-phosphate uridylyltransferase: galT (VLY81_09335).

[Further reactions]
* 2-Succinylbenzoyl-CoA <=> 1,4-Dihydroxy-2-naphthoyl-CoA. 2-Succinylbenzoyl-CoA <=> 1,4-Dihydroxy-2-naphthoyl-CoA + H2O (R07263, EC 4.1.3.36). Catalysed by naphthoate synthase: menB (VLY81_14365).
* Anthraniloyl-CoA <=> 2-Methylquinolin-4-ol. Anthraniloyl-CoA + 2 Malonyl-CoA <=> 2-Methylquinolin-4-ol + 3 CO2 + 3 CoA (R12049, EC 2.3.1.-). Catalysed by acyl carrier protein: acpP (VLY81_07855).
* D-Glucosamine 6-phosphate <=> alpha-D-Glucosamine 1-phosphate. alpha-D-Glucosamine 1-phosphate <=> D-Glucosamine 6-phosphate (R02060, EC 5.4.2.10). Catalysed by phosphoglucosamine mutase: glmM (VLY81_04285).
* D-glycero-beta-D-manno-Heptose 1-phosphate <=> ADP-D-glycero-beta-D-manno-heptose. ATP + D-glycero-beta-D-manno-Heptose 1-phosphate <=> Diphosphate + ADP-D-glycero-beta-D-manno-heptose (R05644, EC 2.7.7.70). Catalysed by D-glycero-beta-D-manno-heptose 1-phosphate adenylyltransferase: VLY81_00590.
* UDP-N-acetyl-alpha-D-glucosamine <=> UDP-N-acetyl-D-mannosamine (R00420, EC 5.1.3.14). Catalysed by UDP-N-acetylglucosamine 2-epimerase (non-hydrolysing): wecB (VLY81_01250).
* D-Ribose 5-phosphate + D-Glyceraldehyde 3-phosphate + L-Glutamine <=> Pyridoxal phosphate. D-Ribose 5-phosphate + D-Glyceraldehyde 3-phosphate + L-Glutamine <=> Pyridoxal phosphate + L-Glutamate + 3 H2O + Orthophosphate (R10089, EC 4.3.3.6). Catalysed by pyridoxal 5'-phosphate synthase pdxS subunit: pdxS (VLY81_13300).

[Other genes on the map]
* atpA (VLY81_01285): F-type H+/Na+-transporting ATPase subunit alpha [K02111; EC 7.1.2.2, 7.2.2.1]

[Modules complete in this genome]
* UDP-Gal biosynthesis, Gal => UDP-Gal (M00554)
